5'-deoxyadenosine degradation II in an organism or community that the file does not name
Subsystem of filtered-Reactions.tbl (DriesClose/Validation-PaRMMoSaHN), a genome-scale metabolic model of an organism or community that the file does not name. It holds 3 reactions and 1 gene.

1. S-Adenosyl-L-homocysteine homocysteinylribohydrolase (rxn00143_c0), EC 3.2.2.9
   H2O + S-Adenosyl-homocysteine <=> Adenine + S-Ribosylhomocysteine  (cytosol)
   Genes: EABAIN_10520
   KEGG R00194; MetaNetX MNXR95625

2. Methylthioadenosine methylthioribohydrolase (rxn01021_c0), EC 3.2.2.9, 3.2.2.16
   H2O + 5-Methylthioadenosine <=> Adenine + 5-Methylthio-D-ribose  (cytosol)
   Genes: EABAIN_10520
   KEGG R01401; MetaNetX MNXR101744

3. 5'-deoxyadenosine nuclosidase (rxn08013_c0), EC 3.2.2.9
   H2O + 5'-Deoxyadenosine <=> Adenine + 5'-deoxyribose  (cytosol)
   Genes: EABAIN_10520
   MetaNetX MNXR95069